Pantothenate and CoA biosynthesis in Bacteroidales bacterium UBA1745
Subsystem of 1950427.0 (lanl/friendlyNets), a genome-scale metabolic model of Bacteroidales bacterium UBA1745. It holds 8 reactions and 6 genes.
The model file names no subsystems; reactions are grouped by the subsystem or pathway that their identifiers have in BiGG, VMH, KEGG or MetaCyc, so a group may be only a fragment of its pathway.

1. ATP:pantothenate 4'-phosphotransferase, EC 2.7.1.33
   PAN + ATP → 4-phosphopantothenate + ADP + H+  (cytosol)
   Genes: MDA3821836.1

2. ATP:pantothenate 4'-phosphotransferase, EC 2.7.1.33
   N-Pantothenoylcysteine + ATP → (R)-4'-Phosphopantothenoyl-L-cysteine + ADP + H+  (cytosol)
   Genes: MDA3821836.1

3. ATP:pantothenate 4'-phosphotransferase, EC 2.7.1.33, 2.7.1.34
   Pantetheine + ATP → ADP + H+ + Phosphopantetheine  (cytosol)
   Genes: MDA3821836.1

4. 2,3-Dihydroxy-3-methylbutanoate:NADP+ oxidoreductase (isomerizing), EC 1.1.1.86
   ALCTT + NADPH + H+ ⇌ NADP + 2,3-Dihydroxy-isovalerate  (cytosol)
   Genes: MDA3824013.1

5. 2,3-Dihydroxy-3-methylbutanoate hydro-lyase, EC 4.2.1.9
   2,3-Dihydroxy-isovalerate → 3-Methyl-2-oxobutanoate + H2O  (cytosol)
   Genes: MDA3821355.1 or MDA3821848.1

6. 5,10-Methylenetetrahydrofolate:3-methyl-2-oxobutanoate hydroxymethyltransferase, EC 2.1.2.11
   H2O + 3-Methyl-2-oxobutanoate + 5-10-Methylenetetrahydrofolate ⇌ 2-Dehydropantoate + Tetrahydrofolate  (cytosol)
   Genes: MDA3822024.1

7. [Acyl-carrier-protein] 4'-pantetheine-phosphohydrolase, EC 3.1.4.14
   H2O + ACP → Phosphopantetheine + apo-ACP + 2 H+  (cytosol)
   Genes: MDA3821927.1

8. CoA:apo-[acyl-carrier-protein] pantetheinephosphotransferase, EC 2.7.8.-, 2.7.8.7
   CoA + apo-ACP → Adenosine 3-5-bisphosphate + ACP  (cytosol)